KBase model GCF_000024985.1: Streptomycin biosynthesis
Organism: Sphaerobacter thermophilus DSM 20745
5 reactions and 7 genes.
The model file names no subsystems; reactions are grouped by the subsystem or pathway that their identifiers have in BiGG, VMH, KEGG or MetaCyc, so a group may be only a fragment of its pathway.

- Glucose-1-phosphate + TTP ⇌ PPi + dTDPglucose in the cytosol. dTTP:alpha-D-glucose-1-phosphate thymidylyltransferase (EC 2.7.7.24), encoded by STHE_RS11495 and STHE_RS08540.
- dTDPglucose → H2O + dTDP-4-oxo-6-deoxy-D-glucose in the cytosol. dTDPglucose 4,6-hydro-lyase (EC 4.2.1.46), encoded by STHE_RS17185 and STHE_RS04860.
- dTDP-4-oxo-6-deoxy-D-glucose ⇌ dTDP-4-oxo-L-rhamnose in the cytosol. dTDP-4-dehydro-6-deoxy-D-glucose 3,5-epimerase (EC 5.1.3.13), encoded by STHE_RS04920.
- NADP + dTDP-rhamnose ⇌ NADPH + H+ + dTDP-4-oxo-L-rhamnose in the cytosol. dTDP-6-deoxy-L-mannose:NADP+ 4-oxidoreductase (EC 1.1.1.133), encoded by STHE_RS08405.
- H2O + Inositol 3-phosphate → Phosphate + L-Inositol in the cytosol. 1D-myo-Inositol 3-phosphate phosphohydrolase (EC 3.1.3.25), encoded by STHE_RS04595.